Cardiolipin Biosynthesis CL(16:0/16:0/22:5(4Z,7Z,10Z,13Z,16Z)/18:0) (SMP0068476, PW069489)

Organism: Mus musculus
Category: Metabolic

Summary:
Cardiolipin (CL) is an important component of the inner mitochondrial membrane where it constitutes about 20% of the total lipid composition. It is essential for the optimal function of numerous enzymes that are involved in mitochondrial energy metabolism (Wikipedia). Cardiolipin biosynthesis occurs mainly in the mitochondria, but there also exists an alternative synthesis route for CDP-diacylglycerol that takes place in the endoplasmic reticulum. This second route may supplement this pathway. All membrane-localized enzymes are coloured dark green in the image. First, dihydroxyacetone phosphate (or glycerone phosphate) from glycolysis is used by the cytosolic enzyme glycerol-3-phosphate dehydrogenase [NAD(+)] to synthesize sn-glycerol 3-phosphate. Second, the mitochondrial outer membrane enzyme glycerol-3-phosphate acyltransferase esterifies an acyl-group to the sn-1 position of sn-glycerol 3-phosphate to form 1-acyl-sn-glycerol 3-phosphate (lysophosphatidic acid or LPA). Third, the enzyme 1-acyl-sn-glycerol-3-phosphate acyltransferase converts LPA into phosphatidic acid (PA or 1,2-diacyl-sn-glycerol 3-phosphate) by esterifying an acyl-group to the sn-2 position of the glycerol backbone. PA is then transferred to the inner mitochondrial membrane to continue cardiolipin synthesis. Fourth, magnesium-dependent phosphatidate cytidylyltransferase catalyzes the conversion of PA into CDP-diacylglycerol. Fifth, CDP-diacylglycerol--glycerol-3-phosphate 3-phosphatidyltransferase synthesizes phosphatidylglycerophosphate (PGP). Sixth, phosphatidylglycerophosphatase and protein-tyrosine phosphatase dephosphorylates PGP to form phosphatidylglycerol (PG). Last, cardiolipin synthase catalyzes the synthesis of cardiolipin by transferring a phosphatidyl group from a second CDP-diacylglycerol to PG. It requires a divalent metal cation cofactor.

Proteins:
Glycerol-3-phosphate acyltransferase 1, mitochondrial (Gpam, Q61586); Phosphatidylglycerophosphatase and protein-tyrosine phosphatase 1 (Ptpmt1, Q66GT5); CDP-diacylglycerol--glycerol-3-phosphate 3-phosphatidyltransferase, mitochondrial (Pgs1, Q8BHF7); Phosphatidate cytidylyltransferase 2 (Cds2, Q99L43); 1-acyl-sn-glycerol-3-phosphate acyltransferase epsilon (Agpat5, Q9D1E8); Cardiolipin synthase (CMP-forming) (Crls1, Q80ZM8); Glycerol-3-phosphate dehydrogenase [NAD(+)], cytoplasmic (Gpd1, P13707)

Metabolites:
CDP-DG(16:0/16:0); CDP-DG(22:5(4Z,7Z,10Z,13Z,16Z)/18:0); CL(16:0/16:0/22:5(4Z,7Z,10Z,13Z,16Z)/18:0); Coenzyme A; Cytidine monophosphate; Cytidine triphosphate; Dihydroxyacetone phosphate; Glycerol 3-phosphate; Hydrogen Ion; LPA(16:0/0:0); NAD; NADH; PA(16:0/16:0); PG(16:0/16:0); PGP(16:0/16:0); Palmityl-CoA; Phosphate; Pyrophosphate; Water

Steps:
1. NADH + Dihydroxyacetone phosphate + Hydrogen Ion => NAD + Glycerol 3-phosphate; catalysed by Glycerol-3-phosphate dehydrogenase [NAD(+)], cytoplasmic (Gpd1)
2. Palmityl-CoA + Glycerol 3-phosphate => Coenzyme A + LPA(16:0/0:0); catalysed by Glycerol-3-phosphate acyltransferase 1, mitochondrial (Gpam)
3. Palmityl-CoA + LPA(16:0/0:0) => Coenzyme A + PA(16:0/16:0); catalysed by 1-acyl-sn-glycerol-3-phosphate acyltransferase epsilon (Agpat5)
4. Transport: PA(16:0/16:0) [Mitochondrial Outer Membrane] => PA(16:0/16:0) [Mitochondrial Inner Membrane]
5. Cytidine triphosphate + PA(16:0/16:0) => Pyrophosphate + CDP-DG(16:0/16:0); catalysed by Phosphatidate cytidylyltransferase 2 (Cds2); EC 2.7.7.41
6. Glycerol 3-phosphate + CDP-DG(16:0/16:0) => Cytidine monophosphate + PGP(16:0/16:0); catalysed by CDP-diacylglycerol--glycerol-3-phosphate 3-phosphatidyltransferase, mitochondrial (Pgs1); EC 2.7.8.5
7. Water + PGP(16:0/16:0) => PG(16:0/16:0) + Phosphate; catalysed by Phosphatidylglycerophosphatase and protein-tyrosine phosphatase 1 (Ptpmt1)
8. CDP-DG(22:5(4Z,7Z,10Z,13Z,16Z)/18:0) + PG(16:0/16:0) => Cytidine monophosphate + CL(16:0/16:0/22:5(4Z,7Z,10Z,13Z,16Z)/18:0); catalysed by Cardiolipin synthase (CMP-forming) (Crls1)

Linked pathways:
Glycolysis via Dihydroxyacetone phosphate